Vitamin B6 metabolism in Escherichia coli KTE196
Subsystem of AGORA2 Escherichia coli KTE196, a genome-scale metabolic model of Escherichia coli KTE196, version 2.01. It holds 15 reactions and 19 genes.

reaction | equation | compartment | EC | gene rule | PMID
Erythrose 4-phosphate dehydrogenase | D-Erythrose 4-phosphate + H2O + NAD+ <=> 4-Phospho-D-erythronate + 2 H+ + NADH | cytosol | 1.2.1.72 | 1181742.3.2222.peg | -
Erythronate 4-phosphate (4per) dehydrogenase | 4-Phospho-D-erythronate + NAD+ <=> H+ + NADH + 2-Oxo-3-hydroxy-4-phosphobutanoate | cytosol | 1.1.1.290 | 1181742.3.1747_4.peg or 1181742.3.3190_3.peg | -
O-Phospho-4-hydroxy-L-threonine:2-oxoglutarate aminotransferase | L-glutamate + 2-Oxo-3-hydroxy-4-phosphobutanoate <=> 2-Oxoglutarate + O-Phospho-4-hydroxy-L-threonine | cytosol | 2.6.1.52 | 1181742.3.1626.peg | -
4-Hydroxy-L-threonine synthase | H2O + O-Phospho-4-hydroxy-L-threonine => 4-Hydroxy-L-threonine + phosphate | cytosol | 4.2.3.1 | WP_000781063.1 or A153_RS18755 | -
NAD-dependent threonine 4-phosphate dehydrogenase | NAD+ + O-Phospho-4-hydroxy-L-threonine <=> 2-Amino-3-oxo-4-phosphonooxybutyrate + H+ + NADH | cytosol | 1.1.1.262 | 1181742.3.778_6.peg | -
4-hydroxythreonine-4-phosphate dehydrogenase | 2-Amino-3-oxo-4-phosphonooxybutyrate + H+ => 3-Amino-2-oxopropyl phosphate + CO2 | cytosol | 1.1.1.262 | A153_RS18525 | -
pyridoxine 5-phosphate synthase | 3-Amino-2-oxopropyl phosphate + 1-deoxy-D-xylulose 5-phosphate => 2 H2O + H+ + Pyridoxine 5-phosphate + phosphate | cytosol | 2.6.99.2 | 1181742.3.3421.peg | -
Pyridoxine 5-Phosphate Oxidase | O2 + Pyridoxine 5-phosphate => Hydrogen peroxide + Pyridoxal 5-phosphate | cytosol | 1.4.3.5 | 1181742.3.2485.peg | -
Pyridoxal 5-Phosphate Phosphatase | H2O + Pyridoxal 5-phosphate => phosphate + Pyridoxal | cytosol | 3.1.3.74 | 1181742.3.1475_16.peg | -
Pyridoxal Kinase | ATP + Pyridoxal => ADP + H+ + Pyridoxal 5-phosphate | cytosol | 2.7.1.35 | 1181742.3.2483_11.peg or 1181742.3.3276_11.peg | -
pyridoxine 5-phosphate oxidase (anaerboic | NAD+ + Pyridoxine 5-phosphate => H+ + NADH + Pyridoxal 5-phosphate | cytosol | 1.4.3.5 | - | -
4-(phosphonooxy)threonine:NAD oxidoreductase | NAD+ + O-Phospho-4-hydroxy-L-threonine <=> 3-Amino-2-oxopropyl phosphate + CO2 + NADH | cytosol | - | A153_RS18525 | -
Pyridoxamine Kinase | ATP + Pyridoxamine => ADP + H+ + Pyridoxamine 5-phosphate | cytosol | 2.7.1.35 | (A153_RS10475 or WP_001302086.1 or A153_RS06645) or (WP_001612302.1 or A153_RS18760) | -
Pyridoxamine 5-Phosphate Oxidase | H2O + O2 + Pyridoxamine 5-phosphate => Hydrogen peroxide + Ammonium + Pyridoxal 5-phosphate | cytosol | 1.4.3.5 | A153_RS10465 | -
Pyridoxine Kinase | ATP + Pyridoxine => ADP + H+ + Pyridoxine 5-phosphate | cytosol | 2.7.1.35 | (A153_RS06645 or A153_RS10475 or WP_001302086.1) or (WP_001612302.1 or A153_RS18760) | -

Genes: WP_000781063.1, A153_RS18755, A153_RS18525, 1181742.3.2222.peg, 1181742.3.1626.peg, 1181742.3.2485.peg, 1181742.3.3421.peg, 1181742.3.1747_4.peg, 1181742.3.3190_3.peg, 1181742.3.778_6.peg, A153_RS10465, A153_RS10475, WP_001302086.1, A153_RS06645, WP_001612302.1, A153_RS18760, 1181742.3.2483_11.peg, 1181742.3.3276_11.peg, 1181742.3.1475_16.peg